Limonene and pinene degradation in Methylocystis bryophila
Subsystem of mbry_add_from_modelseed_1 (xinlia/BuildGEM), a genome-scale metabolic model of Methylocystis bryophila. It holds 7 reactions.
The model file names no subsystems; reactions are grouped by the subsystem or pathway that their identifiers have in BiGG, VMH, KEGG or MetaCyc, so a group may be only a fragment of its pathway.

1. Aldehyde:NAD+ oxidoreductase, EC 1.2.1.3
   Perillaldehyde + H2O + NAD → Perillic acid + NADH + 2 H+  (cytosol)

2. trans-2-Methyl-5-isopropylhexa-2,5-dienoyl-CoA hydro-lyase, EC 4.2.1.17
   trans-2-Methyl-5-isopropylhexa-2,5-dienoyl-CoA + H2O → 3-Hydroxy-2,6-dimethyl-5-methylene-heptanoyl-CoA  (cytosol)

3. cis-2-Methyl-5-isopropylhexa-2,5-dienoyl-CoA hydro-lyase, EC 4.2.1.17
   cis-2-Methyl-5-isopropylhexa-2,5-dienoyl-CoA + H2O → 3-Hydroxy-2,6-dimethyl-5-methylene-heptanoyl-CoA  (cytosol)

4. monoterpene epsilon-lactone hydrolase, EC 3.1.1.83
   (3S,6S)-6-Isopropenyl-3-methyl-2-oxo-oxepanone → (5S)-6-Hydroxy-5-isopropenyl-2-methylhexanoate  (cytosol)

5. 4-isopropenyl-7-methyloxepan-2-one lactonohydrolase, EC 3.1.1.83
   (4S,7R)-4-Isopropenyl-7-methyl-2-oxo-oxepanone + H2O → (3S)-6-Hydroxy-3-isopropenyl-heptanoate + H+  (cytosol)

6. isopropenylmethyloxepan-2-one lactonohydrolase, EC 3.1.1.83
   (3S,6R)-6-Isopropenyl-3-methyl-2-oxo-oxepanone → (5R)-6-Hydroxy-5-isopropenyl-2-methylhexanoate  (cytosol)

7. monoterpene epsilon-lactone hydrolase, EC 3.1.1.83
   (4R,7R)-4-Isopropenyl-7-methyl-2-oxo-oxepanone → (3R)-6-Hydroxy-3-isopropenyl-heptanoate  (cytosol)